AGORA 1.03 Pyramidobacter piscolens W5455: Citric acid cycle
Organism: Pyramidobacter piscolens W5455
16 reactions and 21 genes.

reaction | equation | compartment | EC | gene rule | PMID
ACONT: Aconitase | Citrate <-> Isocitrate | cytosol | 4.2.1.3 | 352165.3.peg.1401 | -
ACONTb: aconitase (half-reaction B, Isocitrate hydro-lyase) | cis-Aconitate + H2O <-> Isocitrate | cytosol | 4.2.1.3 | g.1034.peg.311 | -
ACONTa: aconitase (half-reaction A, Citrate hydro-lyase) | Citrate <-> cis-Aconitate + H2O | cytosol | 4.2.1.3 | g.1034.peg.311 | -
CITL: Citrate Lyase | Citrate -> acetate + Oxaloacetate | cytosol | 4.1.3.6 | (g.1034.peg.1280 or g.1034.peg.1719) or (g.1034.peg.2076 or g.1034.peg.1866 or g.1034.peg.1347) | -
MDH: Malate Dehydrogenase | (S)-malate(2-) + NAD+ <-> H+ + NADH + Oxaloacetate | cytosol | 1.1.1.299, 1.1.1.37 | - | -
OAACLi: ITP oxaloacetate carboxy lyase adding ITP phosphoenolpyruvate forming, irreversible | ITP(3-) + Oxaloacetate -> CO2 + IDP(3-) + Phosphoenolpyruvate | cytosol | - | g.1034.peg.1916 | -
PPCKr: phosphoenolpyruvate carboxykinase | ATP + Oxaloacetate <-> ADP + CO2 + Phosphoenolpyruvate | cytosol | - | 352165.3.peg.1902 | -
SUCD4: succinate dehyrdogenase | FADH2 + Ubiquinone-8 <-> FAD + Ubiquinol-8 | cytosol | - | g.1034.peg.529 and unknown gene | -
FRD2: fumarate reductase | Fumarate + Menaquinol 8 -> Menaquinone 8 + Succinate | cytosol | - | 352165.3.peg.1715 and 352165.3.peg.1716 | -
SUCD1: succinate dehydrogenase | FAD + Succinate <-> FADH2 + Fumarate | cytosol | 1.3.5.1 | g.1034.peg.529 and unknown genes | -
FRD3: fumarate reductase | 2-Demethylmenaquinol 8 + Fumarate -> 2-Demethylmenaquinone 8 + Succinate | cytosol | 1.3.99.1 | 352165.3.peg.1715 and 352165.3.peg.1716 | -
SUCDi: succinate dehydrogenase (irreversible) | Ubiquinone-8 + Succinate -> Fumarate + Ubiquinol-8 | cytosol | - | unknown gene and g.1034.peg.529 | -
FRD7: fumarate reductase | Fumarate + Ubiquinol-8 -> Ubiquinone-8 + Succinate | cytosol | - | - | -
SUCOAS: succinyl-CoA synthetase (ADP-forming) | ATP + CoA + Succinate <-> ADP + phosphate + Succinyl-CoA | cytosol | 6.2.1.5 | - | -
OOR2r: 2-oxoglutarate synthase (rev) | CO2 + Reduced ferredoxin + Succinyl-CoA <-> 2-Oxoglutarate + CoA + Oxidized ferredoxin + H+ | cytosol | - | 352165.3.peg.2379 or 352165.3.peg.2380 or 352165.3.peg.2381 or 352165.3.peg.2382 or 352165.3.peg.777 or 352165.3.peg.778 or 352165.3.peg.779 or 352165.3.peg.780 | -
FUM: Fumarase | Fumarate + H2O <-> (S)-malate(2-) | cytosol | 4.2.1.2 | 352165.3.peg.985 | -

Genes: 352165.3.peg.1401, g.1034.peg.311, g.1034.peg.1280, g.1034.peg.1719, g.1034.peg.2076, g.1034.peg.1866, g.1034.peg.1347, 352165.3.peg.1715, 352165.3.peg.1716, 352165.3.peg.985, g.1034.peg.1916, 352165.3.peg.2379, 352165.3.peg.2380, 352165.3.peg.2381, 352165.3.peg.2382, 352165.3.peg.777, 352165.3.peg.778, 352165.3.peg.779, 352165.3.peg.780, 352165.3.peg.1902, g.1034.peg.529